A KEGG organism pathway
Organism: Oceanimonas sp. AH20CE76 (Prokaryotes > Bacteria > other Gammaproteobacteria > Oceanimonas)
Projected from a reference pathway through KEGG orthologs, so not all of it need apply to this organism.
Only part of this genome's gene assignments is listed here.

Reaction sequence 1 (genes listed for only part of it):
(1) 5-Phospho-alpha-D-ribose 1-diphosphate + L-Glutamine => 5-Phosphoribosylamine. 5-Phosphoribosylamine + Diphosphate + L-Glutamate <=> L-Glutamine + 5-Phospho-alpha-D-ribose 1-diphosphate + H2O (R01072, EC 2.4.2.14). Catalysed by amidophosphoribosyltransferase: purF (N2M06_10650).
(2) 5-Phosphoribosylamine => 5'-Phosphoribosylglycinamide. Reaction R04144.
(3) 5'-Phosphoribosylglycinamide => 5'-Phosphoribosyl-N-formylglycinamide. Reaction R04325 or R06974.
(4) 5'-Phosphoribosyl-N-formylglycinamide => 2-(Formamido)-N1-(5'-phosphoribosyl)acetamidine. ATP + 5'-Phosphoribosyl-N-formylglycinamide + L-Glutamine + H2O <=> ADP + Orthophosphate + 2-(Formamido)-N1-(5'-phosphoribosyl)acetamidine + L-Glutamate (R04463, EC 6.3.5.3). Catalysed by phosphoribosylformylglycinamidine synthase: purL (N2M06_11180).
(5) 2-(Formamido)-N1-(5'-phosphoribosyl)acetamidine => Aminoimidazole ribotide. ATP + 2-(Formamido)-N1-(5'-phosphoribosyl)acetamidine <=> ADP + Orthophosphate + Aminoimidazole ribotide (R04208, EC 6.3.3.1). Catalysed by phosphoribosylformylglycinamidine cyclo-ligase: purM (N2M06_11460).
(6) Aminoimidazole ribotide => 5-Carboxyamino-1-(5-phospho-D-ribosyl)imidazole. ATP + Aminoimidazole ribotide + HCO3- <=> ADP + Orthophosphate + 5-Carboxyamino-1-(5-phospho-D-ribosyl)imidazole (R07404, EC 6.3.4.18). Catalysed by 5-(carboxyamino)imidazole ribonucleotide synthase: purK (N2M06_09760).
(7) 5-Carboxyamino-1-(5-phospho-D-ribosyl)imidazole <=> 1-(5-Phospho-D-ribosyl)-5-amino-4-imidazolecarboxylate. Reaction R07405.
(8) 1-(5-Phospho-D-ribosyl)-5-amino-4-imidazolecarboxylate <=> 1-(5'-Phosphoribosyl)-5-amino-4-(N-succinocarboxamide)-imidazole. Reaction R04591.
(9) 1-(5'-Phosphoribosyl)-5-amino-4-(N-succinocarboxamide)-imidazole <=> 1-(5'-Phosphoribosyl)-5-amino-4-imidazolecarboxamide. 1-(5'-Phosphoribosyl)-5-amino-4-(N-succinocarboxamide)-imidazole <=> Fumarate + 1-(5'-Phosphoribosyl)-5-amino-4-imidazolecarboxamide (R04559, EC 4.3.2.2). Catalysed by adenylosuccinate lyase: purB (N2M06_10960).
(10) 1-(5'-Phosphoribosyl)-5-amino-4-imidazolecarboxamide => 1-(5'-Phosphoribosyl)-5-formamido-4-imidazolecarboxamide. 10-Formyltetrahydrofolate + 1-(5'-Phosphoribosyl)-5-amino-4-imidazolecarboxamide <=> Tetrahydrofolate + 1-(5'-Phosphoribosyl)-5-formamido-4-imidazolecarboxamide (R04560, EC 2.1.2.3). Catalysed by phosphoribosylaminoimidazolecarboxamide formyltransferase / IMP cyclohydrolase: purH (N2M06_04165).
(11) 1-(5'-Phosphoribosyl)-5-formamido-4-imidazolecarboxamide <=> IMP. IMP + H2O <=> 1-(5'-Phosphoribosyl)-5-formamido-4-imidazolecarboxamide (R01127, EC 3.5.4.10). Catalysed by phosphoribosylaminoimidazolecarboxamide formyltransferase / IMP cyclohydrolase: purH.

Reaction sequence 2 (genes listed for only part of it):
(1) IMP => N6-(1,2-Dicarboxyethyl)-AMP. Reaction R01135.
(2) N6-(1,2-Dicarboxyethyl)-AMP => AMP. N6-(1,2-Dicarboxyethyl)-AMP <=> Fumarate + AMP (R01083, EC 4.3.2.2). Catalysed by adenylosuccinate lyase: purB.
(3) AMP <=> ADP. Reaction R00127 or R00333.
(4) ADP <=> ATP. ATP + NDP <=> ADP + Nucleoside triphosphate (R00331, EC 2.7.4.6). Catalysed by nucleoside-diphosphate kinase: ndk (N2M06_11245).

Reaction sequence 3:
(1) ADP => dADP. dADP + Thioredoxin disulfide + H2O <=> Thioredoxin + ADP (R02017, EC 1.17.4.1). Catalysed by ribonucleoside-diphosphate reductase alpha chain: nrdA (N2M06_06670).
(2) dADP <=> dATP. ATP + dADP <=> ADP + dATP (R01137, EC 2.7.4.6). Catalysed by nucleoside-diphosphate kinase: ndk.
(3) New starting compound: GDP => dGDP. dGDP + Thioredoxin disulfide + H2O <=> GDP + Thioredoxin (R02019, EC 1.17.4.1). Catalysed by ribonucleoside-diphosphate reductase alpha chain: nrdA.
(4) dGDP <=> dGTP. ATP + dGDP <=> ADP + dGTP (R01857, EC 2.7.4.6). Catalysed by nucleoside-diphosphate kinase: ndk.
(5) New starting compound: CDP => dCDP. dCDP + Thioredoxin disulfide + H2O <=> Thioredoxin + CDP (R02024, EC 1.17.4.1). Catalysed by ribonucleoside-diphosphate reductase alpha chain: nrdA.
(6) dCDP => dCTP. ATP + dCDP <=> ADP + dCTP (R02326, EC 2.7.4.6). Catalysed by nucleoside-diphosphate kinase: ndk.
(7) New starting compound: UDP => dUDP. dUDP + Thioredoxin disulfide + H2O <=> Thioredoxin + UDP (R02018, EC 1.17.4.1). Catalysed by ribonucleoside-diphosphate reductase alpha chain: nrdA.
(8) dUDP => dUTP. ATP + dUDP <=> ADP + dUTP (R02331, EC 2.7.4.6). Catalysed by nucleoside-diphosphate kinase: ndk.

Reaction sequence 4 (genes listed for only part of it):
(1) AMP => IMP. Reaction R00181.
(2) IMP => Inosine. IMP + H2O <=> Inosine + Orthophosphate (R01126, EC 3.1.3.5). Catalysed by 5'-nucleotidase: N2M06_08740; 5'/3'-nucleotidase: surE (N2M06_03470).
(3) From the substrate of step 1: AMP => Adenosine. AMP + H2O <=> Adenosine + Orthophosphate (R00183, EC 3.1.3.5). Catalysed by 5'-nucleotidase: N2M06_08740; 5'/3'-nucleotidase: surE.
(4) Adenosine => Inosine. Adenosine + H2O <=> Inosine + Ammonia (R01560, EC 3.5.4.4). Catalysed by adenosine deaminase: add (N2M06_00700).
(5) Inosine <=> Hypoxanthine. Inosine + Orthophosphate <=> Hypoxanthine + alpha-D-Ribose 1-phosphate (R01863, EC 2.4.2.1). Catalysed by purine-nucleoside phosphorylase: deoD (N2M06_12935).
(6) Hypoxanthine => Xanthine. Reaction R01768 or R01769.
(7) Xanthine => Urate. Reaction R02103 or R02107.

Reaction sequence 5 (genes listed for only part of it):
(1) IMP => Xanthosine 5'-phosphate. Reaction R01130.
(2) Xanthosine 5'-phosphate => GMP. ATP + Xanthosine 5'-phosphate + Ammonia <=> AMP + Diphosphate + GMP (R01230, EC 6.3.5.2). Catalysed by GMP synthase (glutamine-hydrolysing): guaA (N2M06_08940). Alternatively: ATP + Xanthosine 5'-phosphate + L-Glutamine + H2O <=> AMP + Diphosphate + GMP + L-Glutamate (R01231, EC 6.3.5.2). Catalysed by GMP synthase (glutamine-hydrolysing): guaA.
(3) GMP <=> GDP. Reaction R00332.
(4) GDP <=> GTP. ATP + GDP <=> ADP + GTP (R00330, EC 2.7.4.6). Catalysed by nucleoside-diphosphate kinase: ndk.

Reaction sequence 6 (genes listed for only part of it):
(1) GMP => Guanosine. GMP + H2O <=> Guanosine + Orthophosphate (R01227, EC 3.1.3.5). Catalysed by 5'-nucleotidase: N2M06_08740; 5'/3'-nucleotidase: surE.
(2) Guanosine <=> Guanine. Guanosine + Orthophosphate <=> Guanine + alpha-D-Ribose 1-phosphate (R02147, EC 2.4.2.1). Catalysed by purine-nucleoside phosphorylase: deoD.
(3) Guanine => Xanthine. Guanine + H2O <=> Xanthine + Ammonia (R01676, EC 3.5.4.3). Catalysed by guanine deaminase: guaD (N2M06_02580).
(4) Xanthine => Urate. Reaction R02103 or R02107.

Further reactions:
5-Hydroxyisourate => 5-Hydroxy-2-oxo-4-ureido-2,5-dihydro-1H-imidazole-5-carboxylate. 5-Hydroxyisourate + H2O <=> 5-Hydroxy-2-oxo-4-ureido-2,5-dihydro-1H-imidazole-5-carboxylate (R06601, EC 3.5.2.17). Catalysed by 5-hydroxyisourate hydrolase: uraH (N2M06_02695), uraH (N2M06_13020).
5-Hydroxy-2-oxo-4-ureido-2,5-dihydro-1H-imidazole-5-carboxylate => (S)-Allantoin. 5-Hydroxy-2-oxo-4-ureido-2,5-dihydro-1H-imidazole-5-carboxylate <=> (S)-Allantoin + CO2 (R06604, EC 4.1.1.97). Catalysed by 2-oxo-4-hydroxy-4-carboxy-5-ureidoimidazoline decarboxylase: uraD (N2M06_02705).
(S)-Allantoin <=> Allantoate. (S)-Allantoin + H2O <=> Allantoate (R02425, EC 3.5.2.5). Catalysed by allantoinase: puuE (N2M06_02700).
D-Ribose 5-phosphate => 5-Phospho-alpha-D-ribose 1-diphosphate. ATP + D-Ribose 5-phosphate <=> AMP + 5-Phospho-alpha-D-ribose 1-diphosphate (R01049, EC 2.7.6.1). Catalysed by ribose-phosphate pyrophosphokinase: N2M06_11565.
1-(5'-Phosphoribosyl)-5-amino-4-imidazolecarboxamide <=> 5-Amino-4-imidazolecarboxyamide. 1-(5'-Phosphoribosyl)-5-amino-4-imidazolecarboxamide + Diphosphate <=> 5-Amino-4-imidazolecarboxyamide + 5-Phospho-alpha-D-ribose 1-diphosphate (R04378, EC 2.4.2.7). Catalysed by adenine phosphoribosyltransferase: apt (N2M06_06470).
AMP => Adenine. AMP + H2O <=> Adenine + D-Ribose 5-phosphate (R00182, EC 3.2.2.4). Catalysed by pyrimidine/purine-5'-nucleotide nucleosidase: ppnN (N2M06_05265).
Hypoxanthine => IMP. IMP + Diphosphate <=> Hypoxanthine + 5-Phospho-alpha-D-ribose 1-diphosphate (R01132, EC 2.4.2.8). Catalysed by hypoxanthine phosphoribosyltransferase: hpt (N2M06_14730).
Adenine <=> Deoxyadenosine. Deoxyadenosine + Orthophosphate <=> Adenine + 2-Deoxy-D-ribose 1-phosphate (R02557, EC 2.4.2.1). Catalysed by purine-nucleoside phosphorylase: deoD.
dAMP <=> Deoxyadenosine. dAMP + H2O <=> Deoxyadenosine + Orthophosphate (R02088, EC 3.1.3.5, 3.1.3.89). Catalysed by 5'-nucleotidase: N2M06_08740; 5'/3'-nucleotidase: surE; 5'-deoxynucleotidase: yfbR (N2M06_09890).
Deoxyadenosine => Deoxyinosine. Deoxyadenosine + H2O <=> Deoxyinosine + Ammonia (R02556, EC 3.5.4.4). Catalysed by adenosine deaminase: add.
Deoxyinosine <=> Hypoxanthine. Deoxyinosine + Orthophosphate <=> Hypoxanthine + 2-Deoxy-D-ribose 1-phosphate (R02748, EC 2.4.2.1). Catalysed by purine-nucleoside phosphorylase: deoD.
AMP <=> Adenine. AMP + Diphosphate <=> Adenine + 5-Phospho-alpha-D-ribose 1-diphosphate (R00190, EC 2.4.2.7). Catalysed by adenine phosphoribosyltransferase: apt.
Adenosine <=> Adenine. Adenosine + Orthophosphate <=> Adenine + alpha-D-Ribose 1-phosphate (R01561, EC 2.4.2.1). Catalysed by purine-nucleoside phosphorylase: deoD.
Xanthine => Xanthosine 5'-phosphate. Xanthosine 5'-phosphate + Diphosphate <=> Xanthine + 5-Phospho-alpha-D-ribose 1-diphosphate (R02142, EC 2.4.2.22, 2.4.2.8). Catalysed by hypoxanthine phosphoribosyltransferase: hpt; xanthine phosphoribosyltransferase: gpt (N2M06_11790).
Xanthosine 5'-phosphate => Xanthosine. Xanthosine 5'-phosphate + H2O <=> Xanthosine + Orthophosphate (R02719, EC 3.1.3.5). Catalysed by 5'-nucleotidase: N2M06_08740; 5'/3'-nucleotidase: surE.
Xanthosine <=> Xanthine. Xanthosine + Orthophosphate <=> Xanthine + alpha-D-Ribose 1-phosphate (R02297, EC 2.4.2.1). Catalysed by purine-nucleoside phosphorylase: deoD.
ATP => AMP. ATP + H2O <=> AMP + Diphosphate (R00087, EC 3.6.1.9). Catalysed by nucleoside triphosphate diphosphatase: mazG (N2M06_13685).
Guanine => GMP. GMP + Diphosphate <=> Guanine + 5-Phospho-alpha-D-ribose 1-diphosphate (R01229, EC 2.4.2.22, 2.4.2.8). Catalysed by hypoxanthine phosphoribosyltransferase: hpt; xanthine phosphoribosyltransferase: gpt.
dGTP => dGMP. dGTP + H2O <=> dGMP + Diphosphate (R01855, EC 3.6.1.-). Catalysed by XTP/dITP diphosphohydrolase: rdgB (N2M06_03060).
dGMP <=> Deoxyguanosine. dGMP + H2O <=> Deoxyguanosine + Orthophosphate (R01968, EC 3.1.3.5, 3.1.3.89). Catalysed by 5'-nucleotidase: N2M06_08740; 5'/3'-nucleotidase: surE; 5'-deoxynucleotidase: yfbR.
N6-Succino-2-amino-2'-deoxyadenylate => dZMP. N6-Succino-2-amino-2'-deoxyadenylate <=> dZMP + Fumarate (R12851, EC 4.3.2.2). Catalysed by adenylosuccinate lyase: purB.
dZDP => dZTP. dZDP + ATP <=> dZTP + ADP (R12853, EC 2.7.4.6). Catalysed by nucleoside-diphosphate kinase: ndk.
Deoxyguanosine <=> Guanine. Deoxyguanosine + Orthophosphate <=> Guanine + 2-Deoxy-D-ribose 1-phosphate (R01969, EC 2.4.2.1). Catalysed by purine-nucleoside phosphorylase: deoD.
GTP => GMP. GTP + H2O <=> GMP + Diphosphate (R00426, EC 3.6.1.9). Catalysed by nucleoside triphosphate diphosphatase: mazG.
GTP => Guanosine 3'-diphosphate 5'-triphosphate. ATP + GTP <=> AMP + Guanosine 3'-diphosphate 5'-triphosphate (R00429, EC 2.7.6.5). Catalysed by GTP pyrophosphokinase: relA (N2M06_13690); GTP diphosphokinase / guanosine-3',5'-bis(diphosphate) 3'-diphosphatase: spoT (N2M06_15145).
Guanosine 3'-diphosphate 5'-triphosphate <=> Guanosine 3',5'-bis(diphosphate). Guanosine 3'-diphosphate 5'-triphosphate + H2O <=> Guanosine 3',5'-bis(diphosphate) + Orthophosphate (R03409, EC 3.6.1.11, 3.6.1.40). Catalysed by exopolyphosphatase / guanosine-5'-triphosphate,3'-diphosphate pyrophosphatase: gppA (N2M06_01755).
Guanosine 3',5'-bis(diphosphate) <=> GDP. Guanosine 3',5'-bis(diphosphate) + H2O <=> GDP + Diphosphate (R00336, EC 3.1.7.2). Catalysed by GTP diphosphokinase / guanosine-3',5'-bis(diphosphate) 3'-diphosphatase: spoT.
IDP <=> ITP. ATP + IDP <=> ADP + ITP (R00722, EC 2.7.4.6). Catalysed by nucleoside-diphosphate kinase: ndk.
ITP => IMP. ITP + H2O <=> IMP + Diphosphate (R00720, EC 3.6.1.66). Catalysed by XTP/dITP diphosphohydrolase: rdgB; nucleoside triphosphate diphosphatase: mazG.
ADP-ribose => D-Ribose 5-phosphate. ADP-ribose + H2O <=> AMP + D-Ribose 5-phosphate (R01054, EC 3.6.1.13, 3.6.1.-). Catalysed by ADP-ribose diphosphatase: nudF (N2M06_03010); ADP compounds hydrolase: nudE (N2M06_14890).
alpha-D-Ribose 1-phosphate <=> D-Ribose 5-phosphate (R01057, EC 5.4.2.2). Catalysed by phosphoglucomutase: pgm (N2M06_06795).
XTP => Xanthosine 5'-phosphate. XTP + H2O <=> Xanthosine 5'-phosphate + Diphosphate (R02720, EC 3.6.1.66). Catalysed by XTP/dITP diphosphohydrolase: rdgB.
dIDP <=> dITP. ATP + dIDP <=> ADP + dITP (R03530, EC 2.7.4.6). Catalysed by nucleoside-diphosphate kinase: ndk.
dITP => 2'-Deoxyinosine 5'-phosphate. dITP + H2O <=> 2'-Deoxyinosine 5'-phosphate + Diphosphate (R03531, EC 3.6.1.66). Catalysed by XTP/dITP diphosphohydrolase: rdgB.
3'-AMP => Adenosine. 3'-AMP + H2O <=> Adenosine + Orthophosphate (R01562, EC 3.1.3.6). Catalysed by 5'/3'-nucleotidase: surE.
Guanosine 3'-phosphate => Guanosine. Guanosine 3'-phosphate + H2O <=> Guanosine + Orthophosphate (R02148, EC 3.1.3.6). Catalysed by 5'/3'-nucleotidase: surE.
Sulfate => Adenylyl sulfate. ATP + Sulfate <=> Diphosphate + Adenylyl sulfate (R00529, EC 2.7.7.4). Catalysed by bifunctional enzyme CysN/CysC: cysN (N2M06_07205); sulfate adenylyltransferase subunit 2: cysD (N2M06_07215).
Adenylyl sulfate => 3'-Phosphoadenylyl sulfate. ATP + Adenylyl sulfate <=> ADP + 3'-Phosphoadenylyl sulfate (R00509, EC 2.7.1.25). Catalysed by bifunctional enzyme CysN/CysC: cysN.

The pathway described above: Purine metabolism - Oceanimonas sp. AH20CE76
KEGG pathway ocj00230
Class: Metabolism > Nucleotide metabolism

Modules complete in this genome:
De novo purine biosynthesis, PRPP + glutamine => IMP (M00048)
Adenine ribonucleotide biosynthesis, IMP => ADP,ATP (M00049)
PRPP biosynthesis, ribose-5P => PRPP (M00005)
